One subsystem of AGORA 1.03 Haemophilus sputorum CCUG 13788, a genome-scale metabolic model of Haemophilus sputorum CCUG 13788: 9 reactions and 4 genes.

1. acetyl-CoA C-acyltransferase (butanoyl-CoA) (r), EC 2.3.1.16, 2.3.1.9
   Acetyl-CoA + Butanoyl-CoA ⇌ 3-Oxohexanoyl-CoA + Coenzyme A  (cytosol)
   Genes: g.23371.CDS.1887 or g.23371.CDS.1887

2. acetyl-CoA C-acyltransferase (hexanoyl-CoA) (r), EC 2.3.1.9
   Acetyl-CoA + Hexanoyl-CoA (n-C6:0CoA) ⇌ 3-Oxooctanoyl-CoA + Coenzyme A  (cytosol)
   Genes: g.23371.CDS.1887

3. acetyl-CoA C-acyltransferase (octanoyl-CoA) (r), EC 2.3.1.16, 2.3.1.9
   Acetyl-CoA + Octanoyl-CoA (n-C8:0CoA) ⇌ 3-Oxodecanoyl-CoA + Coenzyme A  (cytosol)
   Genes: g.23371.CDS.1887

4. acetyl-CoA C-acyltransferase (decanoyl-CoA) (r), EC 2.3.1.9
   Acetyl-CoA + Decanoyl-CoA (n-C10:0CoA) ⇌ 3-Oxododecanoyl-CoA + Coenzyme A  (cytosol)
   Genes: g.23371.CDS.1887

5. acetyl-CoA C-acyltransferase (dodecanoyl-CoA) (r), EC 2.3.1.16, 2.3.1.9
   Acetyl-CoA + Dodecanoyl-CoA (n-C12:0CoA) ⇌ 3-Oxotetradecanoyl-CoA + Coenzyme A  (cytosol)
   Genes: g.23371.CDS.1887

6. acetyl-CoA C-acyltransferase (tetradecanoyl-CoA) (r), EC 2.3.1.155, 2.3.1.16, 2.3.1.9
   Acetyl-CoA + Tetradecanoyl-CoA (n-C14:0CoA) ⇌ 3-oxopalmitoyl-CoA(4-) + Coenzyme A  (cytosol)
   Genes: g.23371.CDS.1887

7. fatty-acyl-ACP hydrolase, EC 3.1.2.21
   Water + Octanoyl-ACP (n-C8:0ACP) → acyl carrier protein + proton + octanoate (n-C8:0)  (cytosol)
   Genes: g.23371.CDS.852

8. Acetyl Coenzyme A Acp Transacylase, EC 2.3.1.-, 2.3.1.179, 2.3.1.180
   acyl carrier protein + Acetyl-CoA ⇌ Acetyl-ACP + Coenzyme A  (cytosol)
   Genes: g.23371.CDS.1926 and unknown gene

9. Malonyl Coenzyme A-Acp Transacylase, EC 2.3.1.-, 2.3.1.0, 2.3.1.39
   acyl carrier protein + Malonyl-CoA ⇌ Coenzyme A + Malonyl-[acyl-carrier protein]  (cytosol)
   Genes: g.23371.CDS.807

Genes: g.23371.CDS.1887, g.23371.CDS.1926, g.23371.CDS.852, g.23371.CDS.807

Subsystem: Fatty acid oxidation